Lysine metabolism in Streptococcus pneumoniae GA47794
Subsystem of AGORA2 Streptococcus pneumoniae GA47794, a genome-scale metabolic model of Streptococcus pneumoniae GA47794, version 2.01. It holds 8 reactions and 7 genes.

reaction | equation | compartment | EC | gene rule | PMID
4-hydroxy-tetrahydrodipicolinate synthase | L-Aspartate 4-semialdehyde + Pyruvate ⇌ 4-hydroxy-tetrahydrodipicolinate + H2O + H+ | cytosol | - | 760848.3.1031.peg | -
4-hydroxy-tetrahydrodipicolinate reductase | 4-hydroxy-tetrahydrodipicolinate + H+ + NADH ⇌ H2O + NAD+ + 2,3,4,5-Tetrahydrodipicolinate | cytosol | - | 760848.3.1444.peg | -
L,L-diaminopimelate aminotransferase (irreversible) | L-glutamate + H2O + H+ + 2,3,4,5-Tetrahydrodipicolinate → LL-2,6-Diaminoheptanedioate + 2-Oxoglutarate | cytosol | - | 760848.3.1966.peg | -
Acetyl-L,L-diaminopimelate aminotransferase | 2-Oxoglutarate + N6-Acetyl-LL-2,6-diaminoheptanedioate ⇌ N Acetyl L 2 amino 6 oxopimelate + L-glutamate | cytosol | 2.6.1.- | 760848.3.1965.peg | -
2,3,4,5-Tetrahydrodipicolinate conversion to L-2-Amino-6-oxopimelate (spontaneous) | H2O + H+ + 2,3,4,5-Tetrahydrodipicolinate → L-2-Amino-6-oxopimelate | cytosol | - | - | -
N-acetyl-L,L-diaminopimelate deacetylase irreversible | H2O + N6-Acetyl-LL-2,6-diaminoheptanedioate → LL-2,6-Diaminoheptanedioate + Acetate | cytosol | - | CN84_RS12905 | -
diaminopimelate decarboxylase | meso-2,6-Diaminoheptanedioate + H+ → CO2 + L-lysine | cytosol | 4.1.1.20 | CN84_RS12100 | -
lysine decarboxylase | H+ + L-lysine → 1,5-Diaminopentane + CO2 | cytosol | 4.1.1.18 | CN84_RS07065 | -